One subsystem of Nostoc-punctiforme (paromita98/RECONSTRUCTION-OF-GENOME-SCALE-METABOLIC-MODEL), a genome-scale metabolic model of Nostoc punctiforme: 21 reactions and 5 genes.

reaction | equation | compartment | EC | gene rule | PMID
L-Leucine:2-oxoglutarate aminotransferase | 2-Oxoglutarate + L-Leucine ⇌ L-Glutamate + 4MOP | cytosol | 2.6.1.42 | - | -
L-Valine:2-oxoglutarate aminotransferase | 2-Oxoglutarate + L-Valine ⇌ L-Glutamate + 3-Methyl-2-oxobutanoate | cytosol | 2.6.1.42 | - | -
L-Isoleucine:2-oxoglutarate aminotransferase | 2-Oxoglutarate + L-Isoleucine ⇌ L-Glutamate + 3MOP | cytosol | 2.6.1.42 | - | -
(R)-2,3-Dihydroxy-3-methylbutanoate:NADP+ oxidoreductase (isomerizing) | NADP + (2R)-2,3-dihydroxy-3-methylbutanoate ⇌ H+ + NADPH + (2S)-2-hydroxy-2-methyl-3-oxobutanoate | cytosol | 1.1.1.86, 1.1.1.89 | NC_010628_1_4558095_4559087 | -
(S)-2-Acetolactate pyruvate-lyase (carboxylating) | TPP + (2S)-2-hydroxy-2-methyl-3-oxobutanoate ⇌ Pyruvate + 2-Hydroxyethyl-ThPP | cytosol | 2.2.1.6, 4.1.3.18 | NC_010628_1_2128811_2127060 or NC_010628_1_5748961_5747357 | -
pyruvate:pyruvate acetaldehydetransferase (decarboxylating) | H+ + 2 Pyruvate → CO2 + ALCTT | cytosol | 2.2.1.6, 4.1.3.18 | NC_010628_1_2128811_2127060 or NC_010628_1_5748961_5747357 | -
2-Acetolactate pyruvate-lyase (carboxylating) | ALCTT + TPP ⇌ Pyruvate + 2-Hydroxyethyl-ThPP | cytosol | 2.2.1.6, 4.1.3.18 | NC_010628_1_2128811_2127060 or NC_010628_1_5748961_5747357 | -
pyruvate:thiamin diphosphate acetaldehydetransferase (decarboxylating) | H+ + Pyruvate + TPP → CO2 + 2-Hydroxyethyl-ThPP | cytosol | 2.2.1.6, 4.1.3.18 | NC_010628_1_2128811_2127060 or NC_010628_1_5748961_5747357 or NC_010628_1_2590894_2592600 | -
(S)-2-Aceto-2-hydroxybutanoate pyruvate-lyase (carboxylating) | 2-Hydroxyethyl-ThPP + 2-Oxobutyrate ⇌ TPP + 2-Aceto-2-hydroxybutanoate | cytosol | 2.2.1.6, 4.1.3.18 | NC_010628_1_2128811_2127060 or NC_010628_1_5748961_5747357 | -
(S)-2-Aceto-2-hydroxybutanoate:NADP+ oxidoreductase (isomerizing) | 2-Aceto-2-hydroxybutanoate ⇌ (R)-3-Hydroxy-3-methyl-2-oxopentanoate | cytosol | 1.1.1.86, 1.1.1.89 | NC_010628_1_4558095_4559087 | -
(R)-2,3-Dihydroxy-3-methylpentanoate:NADP+ oxidoreductase (isomerizing) | NADP + 2,3-Dihydroxy-3-methylvalerate ⇌ H+ + NADPH + (R)-3-Hydroxy-3-methyl-2-oxopentanoate | cytosol | 1.1.1.86, 1.1.1.89 | NC_010628_1_4558095_4559087 | -
ketol-acid reductoisomerase (2-Acetolactate) | H+ + NADPH + 2-Aceto-2-hydroxybutanoate ⇌ NADP + 2,3-Dihydroxy-3-methylvalerate | cytosol | 1.1.1.86, 1.1.1.89 | NC_010628_1_4558095_4559087 | -
(R)-2,3-Dihydroxy-3-methylpentanoate hydro-lyase | 2,3-Dihydroxy-3-methylvalerate → H2O + 3MOP | cytosol | 4.2.1.9 | NC_010628_1_4774018_4772348 | -
dihydroxy-acid dehydratase (2,3-dihydroxy-3-methylpentanoate) | 2,3-Dihydroxy-3-methylvalerate → H2O + (R)-2-Oxo-3-methylpentanoate | cytosol | 4.2.1.9 | NC_010628_1_4774018_4772348 | -
pyruvate:2-oxobutanoate acetaldehydetransferase (decarboxylating) | H+ + Pyruvate + 2-Oxobutyrate → CO2 + 2-Aceto-2-hydroxybutanoate | cytosol | 2.2.1.6, 4.1.3.18 | NC_010628_1_2128811_2127060 or NC_010628_1_5748961_5747357 | -
pyruvate:pyruvate acetaldehydetransferase (decarboxylating) | H+ + 2 Pyruvate → CO2 + (2S)-2-hydroxy-2-methyl-3-oxobutanoate | cytosol | 2.2.1.6, 4.1.3.18 | NC_010628_1_2128811_2127060 or NC_010628_1_5748961_5747357 | -
(S)-2-Acetolactate methylmutase | (2S)-2-hydroxy-2-methyl-3-oxobutanoate ⇌ 2-Oxo-3-hydroxyisovalerate | cytosol | 1.1.1.86, 1.1.1.89 | NC_010628_1_4558095_4559087 | -
(R)-2,3-Dihydroxy-3-methylbutanoate:NADP+ oxidoreductase (isomerizing) | NADP + 2,3-Dihydroxy-isovalerate ⇌ H+ + NADPH + 2-Oxo-3-hydroxyisovalerate | cytosol | 1.1.1.86, 1.1.1.89 | NC_010628_1_4558095_4559087 | -
2,3-Dihydroxy-3-methylbutanoate:NADP+ oxidoreductase (isomerizing) | H+ + ALCTT + NADPH → NADP + 2,3-Dihydroxy-isovalerate | cytosol | 1.1.1.86, 1.1.1.89 | NC_010628_1_4558095_4559087 | -
2,3-Dihydroxy-3-methylbutanoate hydro-lyase | 2,3-Dihydroxy-isovalerate → H2O + 3-Methyl-2-oxobutanoate | cytosol | 4.2.1.9 | NC_010628_1_4774018_4772348 | -
(R)-2,3-Dihydroxy-3-methylbutanoate hydro-lyase | (2R)-2,3-dihydroxy-3-methylbutanoate → H2O + 3-Methyl-2-oxobutanoate | cytosol | 4.2.1.9 | NC_010628_1_4774018_4772348 | -

Subsystem: L-valine biosynthesis